One subsystem of Lactobacillus plantarum WHE 92 (Tjmoutinho/Lactobacillus), a genome-scale metabolic model of Lactiplantibacillus plantarum WHE 92: 8 reactions and 12 genes.
The model file names no subsystems; reactions are grouped by the subsystem or pathway that their identifiers have in BiGG, VMH, KEGG or MetaCyc, so a group may be only a fragment of its pathway.

reaction | equation | compartment | EC | gene rule | PMID
Nicotinamide amidohydrolase | H2O + Nicotinamide → NH3 + Niacin | cytosol | 3.5.1.19, 3.5.1.4 | 1390373_._4_._peg_._3343 | -
Nicotinate D-ribonucleotide:diphosphate phosphoribosyltransferase | PPi + Nicotinate ribonucleotide ⇌ PRPP + Niacin | cytosol | 2.4.2.11 | 1390373_._4_._peg_._2193 or 1390373_._4_._peg_._2194 or 1390373_._4_._peg_._2195 or 1390373_._4_._peg_._973 | -
Nicotinate-nucleotide:pyrophosphate phosphoribosyltransferase (carboxylating) | H+ + PRPP + Quinolinate → CO2 + PPi + Nicotinate ribonucleotide | cytosol | 2.4.2.19 | 1390373_._4_._peg_._3274 | -
ATP:nicotinamide-nucleotide adenylyltransferase | ATP + Nicotinate ribonucleotide ⇌ PPi + Deamido-NAD | cytosol | 2.7.7.1, 2.7.7.18 | 1390373_._4_._peg_._288 or 1390373_._4_._peg_._288 | -
deamido-NAD+:ammonia ligase (AMP-forming) | ATP + NH3 + Deamido-NAD → NAD + PPi + AMP + 2 H+ | cytosol | 6.3.1.5, 6.3.5.1 | 1390373_._4_._peg_._2196 | -
ATP:N-ribosylnicotinamide 5'-phosphotransferase | ATP + N-Ribosylnicotinamide ⇌ ADP + H+ + Nicotinamide ribonucleotide | cytosol | 2.7.1.22 | 1390373_._4_._peg_._2574 or 1390373_._4_._peg_._2575 or 1390373_._4_._peg_._770 | -
ATP:nicotinamide-nucleotide adenylyltransferase | ATP + Nicotinamide ribonucleotide ⇌ NAD + PPi | cytosol | 2.7.7.1, 2.7.7.18 | 1390373_._4_._peg_._288 | -
ATP:NAD+ 2'-phosphotransferase | ATP + NAD ⇌ NADP + ADP + H+ | cytosol | 2.7.1.23 | 1390373_._4_._peg_._102 | -

Genes: 1390373_._4_._peg_._3274, 1390373_._4_._peg_._3343, 1390373_._4_._peg_._288, 1390373_._4_._peg_._2193, 1390373_._4_._peg_._2194, 1390373_._4_._peg_._2195, 1390373_._4_._peg_._973, 1390373_._4_._peg_._2574, 1390373_._4_._peg_._2575, 1390373_._4_._peg_._770, 1390373_._4_._peg_._102, 1390373_._4_._peg_._2196

Subsystem: Nicotinate and nicotinamide metabolism